lane121s003996_shovill (franciscozorrilla/soil_auxo): Methionine Metabolism
Organism: an organism or community that the file does not name
25 reactions and 16 genes.
The model file names no subsystems; reactions are grouped by the subsystem or pathway that their identifiers have in BiGG, VMH, KEGG or MetaCyc, so a group may be only a fragment of its pathway.

1. 1 2 dihydroxy 3 keto 5 methylthiopentene dioxygenase  2 keto 4 methylthiobutyrate (DKMD2K)
   1 2 dihydroxy 3 keto 5 methylthiopentene + O2 -> 2-keto-4-methylthiobutyrate + Formate  (cytosol)
   Genes: contig00009_139

2. Homoserine O trans acetylase (HSERTA), EC 2.3.1.31
   Acetyl-CoA + L-Homoserine -> O Acetyl L homoserine + Coenzyme A  (cytosol)
   Genes: contig00016_42

3. O acetylhomoserine  thiol  lyase (AHSERL2), EC 2.5.1.49
   O Acetyl L homoserine + Hydrogen sulfide -> Acetate + H+ + L-Homocysteine  (cytosol)
   Genes: contig00016_42

4. Adenosylhomocysteinase (AHCi), EC 3.3.1.1
   S-Adenosyl-L-homocysteine + H2O <-> Adenosine + L-Homocysteine  (cytosol)

5. Cystathionine beta synthase (CYSTS), EC 4.2.1.22
   L-Homocysteine + L-Serine -> L-Cystathionine + H2O  (cytosol)
   Genes: contig00006_57

6. Cystathionine g lyase (CYSTGL), EC 4.4.1.1
   L-Cystathionine + H2O -> 2-Oxobutanoate + L-Cysteine + Ammonium  (cytosol)
   Genes: contig00006_56

7. O-succinylhomoserine lyase (L-cysteine) (SHSL1), EC 2.5.1.48
   L-Cysteine + O-Succinyl-L-homoserine -> L-Cystathionine + H+ + Succinate  (cytosol)
   Genes: contig00008_126 or contig00016_42

8. Cystathionine b-lyase (CYSTL), EC 4.4.1.8
   L-Cystathionine + H2O -> L-Homocysteine + Ammonium + Pyruvate  (cytosol)
   Genes: contig00001_79 or contig00008_127

9. Homocysteine S-methyltransferase (HCYSMT), EC 2.1.1.10
   S-Adenosyl-L-methionine + L-Homocysteine -> S-Adenosyl-L-homocysteine + H+ + L-Methionine  (cytosol)
   Genes: contig00005_140

10. S-adenosylhomocysteine nucleosidase (AHCYSNS), EC 3.2.2.9
   S-Adenosyl-L-homocysteine + H2O -> Adenine + S-Ribosyl-L-homocysteine  (cytosol)
   Genes: contig00006_58

11. S-ribosylhomocysteine cleavage enzyme (RHCCE), EC 4.4.1.21
   S-Ribosyl-L-homocysteine -> 4,5-dihydroxy-2,3-pentanedione + L-Homocysteine  (cytosol)
   Genes: contig00020_10

12. 4,5-dihydroxy-2,3-pentanedione cyclization (spontaneous) (DHPTDCs2)
   4,5-dihydroxy-2,3-pentanedione -> (2R,4S)-2-methyl-2,4-dihydroxydihydrofuran-3-one  (cytosol)
   Genes: none (spontaneous)

13. (2R,4S)-2-methyl-2,3,3,4-tetrahydroxytetrahydrofuran synthesis (spontaneous) (MTHTHFSs)
   H2O + (2R,4S)-2-methyl-2,4-dihydroxydihydrofuran-3-one -> (2R,4S)-2-methyl-2,3,3,4-tetrahydroxytetrahydrofuran  (cytosol)
   Genes: none (spontaneous)

14. Homocysteine Methyltransferase (HCYSMT2), EC 2.1.1.10
   L-Homocysteine + S-Methyl-L-methionine -> H+ + 2 L-Methionine  (cytosol)
   Genes: contig00005_140

15. Methionine adenosyltransferase (METAT), EC 2.5.1.6
   ATP + H2O + L-Methionine -> S-Adenosyl-L-methionine + Phosphate + Diphosphate  (cytosol)
   Genes: contig00003_326 or contig00011_11

16. Cytosine 5 methyltransferase (CYTOM), EC 2.1.1.37
   S-Adenosyl-L-methionine + Cytosine <-> 5-Methylcytosine + S-Adenosyl-L-homocysteine + H+  (cytosol)

17. Methionine oxidation (spontaneous) (METOX1s)
   Hydrogen peroxide + L-Methionine -> H2O + L-Methionine Sulfoxide  (cytosol)
   Genes: none (spontaneous)

18. L-methionine-S-oxide reductase (METSOXR1), EC 1.8.4.13, 1.8.4.14
   L-Methionine Sulfoxide + Reduced thioredoxin -> H2O + L-Methionine + Oxidized thioredoxin  (cytosol)
   Genes: contig00006_209

19. Methionine oxidation 2 (spontaneous) (METOX2s)
   Hydrogen peroxide + L-Methionine -> H2O + L-methionine-R-sulfoxide  (cytosol)
   Genes: none (spontaneous)

20. L-methionine-R-sulfoxide reductase (METSOXR2), EC 1.8.4.14
   L-methionine-R-sulfoxide + Reduced thioredoxin -> H2O + L-Methionine + Oxidized thioredoxin  (cytosol)
   Genes: contig00006_209

21. Methionine synthase (METS), EC 2.1.1.13
   5-Methyltetrahydrofolate + L-Homocysteine -> H+ + L-Methionine + 5,6,7,8-Tetrahydrofolate  (cytosol)
   Genes: contig00008_36 or contig00009_100

22. O succinylhomoserine lyase  H2S (SHSL2), EC 2.5.1.-, 2.5.1.48
   Hydrogen sulfide + O-Succinyl-L-homoserine <-> L-Homocysteine + Succinate + H+  (cytosol)
   Genes: contig00008_126

23. O-succinylhomoserine lyase (H2S) (SHSL2r), EC 2.5.1.-, 2.5.1.48
   Hydrogen sulfide + O-Succinyl-L-homoserine <-> H+ + L-Homocysteine + Succinate  (cytosol)
   Genes: contig00016_42

24. Homoserine O-succinyltransferase (HSST), EC 2.3.1.46
   L-Homoserine + Succinyl-CoA -> Coenzyme A + O-Succinyl-L-homoserine  (cytosol)
   Genes: contig00002_384

25. O succinylhomoserine lyase  elimination   reversible (SHSL4r), EC 2.5.1.48, 4.2.99.9
   H2O + O-Succinyl-L-homoserine -> 2-Oxobutanoate + H+ + Ammonium + Succinate  (cytosol)
   Genes: contig00008_126